AGORA2 Escherichia coli P0304816 12: genome-scale metabolic model of Escherichia coli P0304816 12 (version 2.01)
AGORA2 reconstructs the metabolism of human-associated microbes: drafts from KBase/ModelSEED refined with the DEMETER pipeline (Heinken et al. 2023, PMID 36658342).

The model has 3200 reactions, 2611 metabolites and 936 genes. Metabolites by compartment: cytosol 1499, extracellular space 556, periplasm 556.

Subsystems (reactions, genes):
- Transport, periplasmatic: 1146, 0
- Exchange/demand reaction: 578, 110
- Glycerophospholipid metabolism: 190, 28
- Drug metabolism: 185, 4
- Fatty acid synthesis: 127, 10
- Nucleotide interconversion: 77, 48
- Reactions with no subsystem: 38, 12
- Cell wall biosynthesis: 36, 23
- Arginine and proline metabolism: 35, 30
- Glycolysis/gluconeogenesis: 33, 43
- Lipopolysaccharide biosynthesis: 30, 22
- Valine, leucine, and isoleucine metabolism: 29, 28
- Ubiquinone and other terpenoid-quinone biosynthesis: 28, 17
- Pentose phosphate pathway: 28, 20
- Phenylalanine metabolism: 27, 30
- Citric acid cycle: 25, 34
- Pyruvate metabolism: 24, 36
- Folate metabolism: 24, 19
- Pyrimidine synthesis: 23, 17
- Glycine, serine, alanine, and threonine metabolism: 22, 27
- Methionine and cysteine metabolism: 20, 21
- Vitamin B12 metabolism: 20, 11
- Starch and sucrose metabolism: 20, 14
- Peptide metabolism: 18, 8
- NAD metabolism: 18, 16
- Fructose and mannose metabolism: 18, 21
- Biotin metabolism: 17, 9
- Glyoxylate and dicarboxylate metabolism: 17, 25
- Tyrosine metabolism: 16, 17
- Pentose and glucuronate interconversions: 16, 16
- Terpenoid backbone biosynthesis: 16, 9
- Lysine metabolism: 15, 12
- Purine catabolism: 15, 17
- Vitamin B6 metabolism: 14, 14
- Thiamine metabolism: 14, 14
- Vitamin B2 metabolism: 14, 13
- Aminosugar metabolism: 13, 12
- Purine synthesis: 13, 12
- CoA synthesis: 12, 10
- Histidine metabolism: 12, 9
- Pyrimidine catabolism: 12, 7
- Propanoate metabolism: 11, 16
- Glutamate metabolism: 11, 21
- Tryptophan metabolism: 11, 12
- Galactose metabolism: 11, 11
- Fatty acid oxidation: 10, 7
- Alanine and aspartate metabolism: 10, 14
- Butanoate metabolism: 9, 8
- Heme synthesis: 9, 8
- Sulfur metabolism: 8, 10
- Urea cycle: 7, 11
- Ascorbate and aldarate metabolism: 6, 4
- Nitrogen metabolism: 6, 3
- Glutathione metabolism: 5, 12
- Unassigned: 5, 4
- Nucleotide salvage pathway: 4, 4
- Others: 4, 5
- Cholesterol metabolism: 4, 3
- Bile acid metabolism: 3, 0
- Tetrahydrobiopterin metabolism: 3, 2
- Plant polysaccharide degradation: 3, 1
- Inositol phosphate metabolism: 3, 1
- ROS detoxification: 3, 8
- Aminobenzoate degradation: 2, 2
- Beta-alanine metabolism: 2, 2
- Biosynthesis of siderophore group nonribosomal peptides: 2, 2
- Nucleotide sugar metabolism: 2, 5
- tRNA Charging: 2, 2
- Carbon fixation pathways in prokaryotes: 1, 2
- Benzoate degradation: 1, 0
- Transport, extracellular: 1, 0
- Heparan sulfate degradation: 1, 2
- Miscellaneous: 1, 2
- Squalene and cholesterol synthesis: 1, 1
- Oxidative phosphorylation: 1, 1
- Selenoamino acid metabolism: 1, 1
- Naphthalene degradation: 1, 1